One subsystem of NT5013 (franciscozorrilla/melanie_screen_GEMs), a genome-scale metabolic model of an organism or community that the file does not name: 8 reactions and 6 genes.
The model file names no subsystems; reactions are grouped by the subsystem or pathway that their identifiers have in BiGG, VMH, KEGG or MetaCyc, so a group may be only a fragment of its pathway.

1. Glucose 6 phosphate isomerase, EC 5.3.1.9
   D-Glucose 6-phosphate <-> Beta D glucose 6 phosphate  (cytosol)
   Genes: NZ_CABKNR010000010_1_26

2. Ribose-5-phosphate isomerase, EC 5.3.1.6
   Alpha-D-Ribose 5-phosphate <-> D-Ribulose 5-phosphate  (cytosol)
   Genes: NZ_CABKNR010000015_1_128

3. Ribulose 5-phosphate 3-epimerase, EC 5.1.3.1
   D-Ribulose 5-phosphate <-> D-Xylulose 5-phosphate  (cytosol)
   Genes: NZ_CABKNR010000016_1_309

4. Transketolase, EC 2.2.1.1
   Alpha-D-Ribose 5-phosphate + D-Xylulose 5-phosphate <-> Glyceraldehyde 3-phosphate + Sedoheptulose 7-phosphate  (cytosol)
   Genes: NZ_CABKNR010000014_1_125

5. Transketolase, EC 2.2.1.1
   D-Erythrose 4-phosphate + D-Xylulose 5-phosphate <-> D-Fructose 6-phosphate + Glyceraldehyde 3-phosphate  (cytosol)
   Genes: NZ_CABKNR010000014_1_125

6. Phosphofructokinase (s7p), EC 2.7.1.11
   ATP + Sedoheptulose 7-phosphate -> ADP + H+ + Sedoheptulose 1,7-bisphosphate  (cytosol)
   Genes: NZ_CABKNR010000011_1_951 or NZ_CABKNR010000016_1_239

7. Sedoheptulose 1,7-bisphosphate D-glyceraldehyde-3-phosphate-lyase, EC 4.1.2.13
   Sedoheptulose 1,7-bisphosphate <-> Dihydroxyacetone phosphate + D-Erythrose 4-phosphate  (cytosol)

8. Sedoheptulose-bisphosphatase, EC 3.1.3.37
   H2O + Sedoheptulose 1,7-bisphosphate -> Phosphate + Sedoheptulose 7-phosphate  (cytosol)

Subsystem: Pentose phosphate pathway